Reactions with no subsystem in Allomuricauda ruestringensis DSM 13258 (part 2 of 2)
Subsystem of KBase model GCF_000224085.1, a genome-scale metabolic model of Allomuricauda ruestringensis DSM 13258. It holds 209 reactions and 181 genes.

98. 8-methyl-3-oxo-decanoyl-ACP:NADP+ oxidoreductase (rxn05368_c0), EC 1.1.1.0
   NADPH + H+ + 8-methyl-3-oxo-decanoyl-ACP <=> NADP + 8-methyl-3-hydroxy-decanoyl-ACP  (cytosol)
   Genes: MURRU_RS15415 and MURRU_RS07685 and MURRU_RS13060 and MURRU_RS03455 and MURRU_RS06000 and MURRU_RS02235 and MURRU_RS04615

99. 8-methyl-3-hydroxy-decanoyl-ACP hydro-lyase (rxn05369_c0), EC 4.2.1.0
   8-methyl-3-hydroxy-decanoyl-ACP => H2O + 8-methyl-trans-dec-2-enoyl-ACP  (cytosol)

100. 8-methyl-trans-dec-2-enoyl-ACP:NAD+ oxidoreductase (A-specific) (rxn05435_c0), EC 1.3.1.0
   NADH + H+ + 8-methyl-trans-dec-2-enoyl-ACP => NAD + 8-methyl-decanoyl-ACP  (cytosol)
   Genes: MURRU_RS17110

101. 8-methyl-decanoyl-ACP:malonyl-[acyl-carrier-protein] C-acyltransferase (decarboxylating) (rxn05371_c0), EC 2.3.1.0
   Malonyl-acyl-carrierprotein- + 8-methyl-decanoyl-ACP => CO2 + ACP + 10-methyl-3-oxo-dodecanoyl-ACP  (cytosol)
   Genes: MURRU_RS05940 and MURRU_RS10855 and MURRU_RS06220 and MURRU_RS03545

102. 10-methyl-3-oxo-dodecanoyl-ACP:NADP+ oxidoreductase (rxn05372_c0), EC 1.1.1.0
   NADPH + H+ + 10-methyl-3-oxo-dodecanoyl-ACP <=> NADP + 10-methyl-3-hydroxy-dodecanoyl-ACP  (cytosol)
   Genes: MURRU_RS15415 and MURRU_RS07685 and MURRU_RS13060 and MURRU_RS03455 and MURRU_RS06000 and MURRU_RS02235 and MURRU_RS04615

103. 10-methyl-3-hydroxy-dodecanoyl-ACP hydro-lyase (rxn05373_c0), EC 4.2.1.0
   10-methyl-3-hydroxy-dodecanoyl-ACP => H2O + 10-methyl-trans-dodec-2-enoyl-ACP  (cytosol)

104. 10-methyl-trans-dodec-2-enoyl-ACP:NAD+ oxidoreductase (A-specific) (rxn05436_c0), EC 1.3.1.0
   NADH + H+ + 10-methyl-trans-dodec-2-enoyl-ACP => NAD + 10-methyl-dodecanoyl-ACP  (cytosol)
   Genes: MURRU_RS17110

105. 10-methyl-dodecanoyl-ACP:malonyl-[acyl-carrier-protein] C-acyltransferase (decarboxylating) (rxn05375_c0), EC 2.3.1.0
   Malonyl-acyl-carrierprotein- + 10-methyl-dodecanoyl-ACP => CO2 + ACP + 12-methyl-3-oxo-tetra-decanoyl-ACP  (cytosol)
   Genes: MURRU_RS05940 and MURRU_RS10855 and MURRU_RS06220 and MURRU_RS03545

106. 12-methyl-3-oxo-tetra-decanoyl-ACP:NADP+ oxidoreductase (rxn05376_c0), EC 1.1.1.0
   NADPH + H+ + 12-methyl-3-oxo-tetra-decanoyl-ACP <=> NADP + 12-methyl-3-hydroxy-tetra-decanoyl-ACP  (cytosol)
   Genes: MURRU_RS15415 and MURRU_RS07685 and MURRU_RS13060 and MURRU_RS03455 and MURRU_RS06000 and MURRU_RS02235 and MURRU_RS04615

107. 12-methyl-3-hydroxy-tetra-decanoyl-ACP hydro-lyase (rxn05377_c0), EC 4.2.1.0
   12-methyl-3-hydroxy-tetra-decanoyl-ACP => H2O + 12-methyl-trans-tetra-dec-2-enoyl-ACP  (cytosol)

108. 12-methyl-trans-tetra-dec-2-enoyl-ACP:NAD+ oxidoreductase (A-specific) (rxn05437_c0), EC 1.3.1.0
   NADH + H+ + 12-methyl-trans-tetra-dec-2-enoyl-ACP => NAD + 12-methyl-tetra-decanoyl-ACP  (cytosol)
   Genes: MURRU_RS17110

109. 12-methyl-tetra-decanoyl-ACP:malonyl-[acyl-carrier-protein] C-acyltransferase (decarboxylating) (rxn05379_c0), EC 2.3.1.0
   Malonyl-acyl-carrierprotein- + 12-methyl-tetra-decanoyl-ACP => CO2 + ACP + 14-methyl-3-oxo-hexa-decanoyl-ACP  (cytosol)
   Genes: MURRU_RS05940 and MURRU_RS10855 and MURRU_RS06220 and MURRU_RS03545

110. 14-methyl-3-oxo-hexa-decanoyl-ACP:NADP+ oxidoreductase (rxn05380_c0), EC 1.1.1.0
   NADPH + H+ + 14-methyl-3-oxo-hexa-decanoyl-ACP <=> NADP + 14-methyl-3-hydroxy-hexa-decanoyl-ACP  (cytosol)
   Genes: MURRU_RS15415 and MURRU_RS07685 and MURRU_RS13060 and MURRU_RS03455 and MURRU_RS06000 and MURRU_RS02235 and MURRU_RS04615

111. 14-methyl-3-hydroxy-hexa-decanoyl-ACP hydro-lyase (rxn05381_c0), EC 4.2.1.0
   14-methyl-3-hydroxy-hexa-decanoyl-ACP => H2O + 14-methyl-trans-hexa-dec-2-enoyl-ACP  (cytosol)

112. 14-methyl-trans-hexa-dec-2-enoyl-ACP:NAD+ oxidoreductase (A-specific) (rxn05438_c0), EC 1.3.1.0
   NADH + H+ + 14-methyl-trans-hexa-dec-2-enoyl-ACP => NAD + 14-methyl-hexa-decanoyl-ACP  (cytosol)
   Genes: MURRU_RS17110

113. citrate hydroxymutase (rxn00973_c0), EC 4.2.1.3
   Citrate <=> Isocitrate  (cytosol)
   Genes: MURRU_RS13080 and MURRU_RS10970 and MURRU_RS16635

114. DNA replication (rxn13783_c0)
   => DNA replication  (cytosol)
   Genes: MURRU_RS12685 and MURRU_RS06590 and MURRU_RS12695 and MURRU_RS15995 and MURRU_RS02495 and MURRU_RS15265 and MURRU_RS05215 and MURRU_RS00140 and MURRU_RS08010 and MURRU_RS15955 and MURRU_RS09855 and MURRU_RS17175 and MURRU_RS12260 and MURRU_RS00005 and MURRU_RS08415 and MURRU_RS04200 and MURRU_RS15260 and MURRU_RS14475 and MURRU_RS17305 and MURRU_RS12160 and MURRU_RS12055

115. aminopeptidase (rxn12637_c0), EC 3.4.13.18
   H2O + gly-asp-L <=> Glycine + L-Aspartate  (cytosol)
   Genes: MURRU_RS10200 or MURRU_RS11585

116. Gly-Phe aminopeptidase (rxn12846_c0), EC 3.4.11.2
   H2O + Gly-Phe <=> Glycine + L-Phenylalanine  (cytosol)
   Genes: MURRU_RS10200 or MURRU_RS11585

117. aminopeptidase (rxn12641_c0), EC 3.4.13.18
   H2O + L-alanylglycine <=> Glycine + L-Alanine  (cytosol)
   Genes: MURRU_RS10200 or MURRU_RS11585

118. Gly-Try aminopeptidase (rxn12847_c0), EC 3.4.11.2
   H2O + Gly-Tyr <=> Glycine + L-Tyrosine  (cytosol)
   Genes: MURRU_RS10200 or MURRU_RS11585

119. aminopeptidase (rxn12646_c0), EC 3.4.13.18
   H2O + Gly-Gln <=> Glycine + L-Glutamine  (cytosol)
   Genes: MURRU_RS10200 or MURRU_RS11585

120. Gly-Cys aminopeptidase (rxn12844_c0), EC 3.4.11.2
   H2O + Gly-Cys <=> Glycine + L-Cysteine  (cytosol)
   Genes: MURRU_RS10200 or MURRU_RS11585

121. methionyl aminopeptidase (rxn12634_c0)
   H2O + gly-glu-L <=> L-Glutamate + Glycine  (cytosol)
   Genes: MURRU_RS10200 or MURRU_RS11585

122. 10-Formyltetrahydrofolate:L-glutamate ligase (ADP-forming) (rxn01210_c0), EC 6.3.2.12, 6.3.2.17
   ATP + L-Glutamate + 10-Formyltetrahydrofolate => ADP + Phosphate + H+ + 10-Formyl-THF-L-glutamate  (cytosol)
   Genes: MURRU_RS03730

123. methionyl aminopeptidase (rxn12640_c0)
   H2O + ala-L-glu-L <=> L-Glutamate + L-Alanine  (cytosol)
   Genes: MURRU_RS10200 or MURRU_RS11585

124. 4-Hydroxy-L-glutamate:2-oxoglutarate aminotransferase (rxn02339_c0), EC 2.6.1.23
   2-Oxoglutarate + 4-Hydroxy-L-glutamate <=> L-Glutamate + 4-Hydroxy-2-oxoglutarate  (cytosol)
   Genes: MURRU_RS09740 and MURRU_RS10110 and MURRU_RS10375

125. gamma-glutamyltranspeptidase family protein (rxn02792_c0), EC 2.3.2.2
   L-Glutamate + H+ + L-3-Cyanoalanine => H2O + CO2 + gamma-Glutamyl-3-aminopropiononitrile  (cytosol)
   Genes: MURRU_RS15665

126. methionyl aminopeptidase (rxn12644_c0)
   H2O + ala-L-Thr-L <=> L-Alanine + L-Threonine  (cytosol)
   Genes: MURRU_RS10200 or MURRU_RS11585

127. aminopeptidase (rxn12639_c0), EC 3.4.13.18
   H2O + Ala-Gln <=> L-Alanine + L-Glutamine  (cytosol)
   Genes: MURRU_RS10200 or MURRU_RS11585

128. aminopeptidase (rxn12633_c0), EC 3.4.13.18
   H2O + ala-L-asp-L <=> L-Alanine + L-Aspartate  (cytosol)
   Genes: MURRU_RS10200 or MURRU_RS11585

129. aminopeptidase (rxn12642_c0), EC 3.4.13.18
   H2O + Ala-His <=> L-Alanine + L-Histidine  (cytosol)
   Genes: MURRU_RS10200 or MURRU_RS11585

130. methionyl aminopeptidase (rxn12636_c0)
   H2O + H+ + met-L-ala-L <=> L-Alanine + L-Methionine  (cytosol)
   Genes: MURRU_RS10200 or MURRU_RS11585

131. aminopeptidase (rxn12635_c0), EC 3.4.13.18
   H2O + Gly-Met <=> Glycine + L-Methionine  (cytosol)
   Genes: MURRU_RS10200 or MURRU_RS11585

132. Gly-Leu aminopeptidase (rxn12845_c0), EC 3.4.11.2
   H2O + Gly-Leu <=> Glycine + L-Leucine  (cytosol)
   Genes: MURRU_RS10200 or MURRU_RS11585

133. methionyl aminopeptidase (rxn12645_c0)
   H2O + gly-asn-L <=> Glycine + L-Asparagine  (cytosol)
   Genes: MURRU_RS10200 or MURRU_RS11585

134. isopentadecanoyl-lipoteichoic acid synthesis (n=24), linked, glucose substituted (rxn10304_c0), EC 2.4.1.52
   24 UDP-glucose + Isopentadecanoyllipoteichoic acid (n=24), linked, unsubstituted <=> 24 UDP + Isopentadecanoyllipoteichoic acid (n=24), linked, glucose substituted  (cytosol)
   Genes: MURRU_RS06735

135. NAD kinase (dTTP) (rxn10060_c0), EC 2.7.1.23
   NAD + TTP <=> NADP + H+ + dTDP  (cytosol)
   Genes: MURRU_RS09480

136. methionyl aminopeptidase (rxn12638_c0)
   H2O + gly-pro-L => Glycine + L-Proline  (cytosol)
   Genes: MURRU_RS10200 or MURRU_RS11585

137. (S)-2-methylbutanoyl-CoA:oxygen 2,3-oxidoreductase (rxn02268_c0), EC 1.3.99.2
   O2 + 2 2-Methylbutyryl-CoA => 2 H2O + 2 Tiglyl-CoA  (cytosol)
   Genes: MURRU_RS14350 and MURRU_RS10625 and MURRU_RS03755 and MURRU_RS00500

138. FACOAL150(anteiso) (rxn05248_c0), EC 6.2.1.3
   ATP + CoA + fa4 => PPi + AMP + fa4coa  (cytosol)
   Genes: MURRU_RS00465

139. NCAIR synthetase and NCAIR mutase (rxn05229_c0)
   ATP + H2CO3 + AIR => ADP + Phosphate + H+ + 5'-Phosphoribosyl-4-carboxy-5-aminoimidazole  (cytosol)
   Genes: MURRU_RS03495 and MURRU_RS03500

140. 14-methyl-trans-pentadec-2-enoyl-ACP:NAD+ oxidoreductase (A-specific) (rxn05450_c0), EC 1.3.1.0
   NADH + H+ + 14-methyl-trans-pentadec-2-enoyl-ACP => NAD + 14-methyl-pentadecanoyl-ACP  (cytosol)
   Genes: MURRU_RS17110

141. Acetyl-CoA:carbon-dioxide ligase (ADP-forming) (rxn06673_c0), EC 6.4.1.2
   Acetyl-CoA + Carboxybiotin-carboxyl-carrier protein => Malonyl-CoA + Holo-[carboxylase]  (cytosol)
   Genes: MURRU_RS10065 and MURRU_RS11095

142. 10-methyl-trans-undec-2-enoyl-ACP:NAD+ oxidoreductase (A-specific) (rxn05448_c0), EC 1.3.1.0
   NADH + H+ + 10-methyl-trans-undec-2-enoyl-ACP => NAD + 10-methyl-undecanoyl-ACP  (cytosol)
   Genes: MURRU_RS17110

143. 10-methyl-undecanoyl-ACP:malonyl-[acyl-carrier-protein] C-acyltransferase (decarboxylating) (rxn05425_c0), EC 2.3.1.0
   Malonyl-acyl-carrierprotein- + 10-methyl-undecanoyl-ACP => CO2 + ACP + 12-methyl-3-oxo-tridecanoyl-ACP  (cytosol)
   Genes: MURRU_RS05940 and MURRU_RS10855 and MURRU_RS06220 and MURRU_RS03545

144. 12-methyl-3-oxo-tridecanoyl-ACP:NADP+ oxidoreductase (rxn05426_c0), EC 1.1.1.0
   NADPH + H+ + 12-methyl-3-oxo-tridecanoyl-ACP <=> NADP + 12-methyl-3-hydroxy-tridecanoyl-ACP  (cytosol)
   Genes: MURRU_RS15415 and MURRU_RS07685 and MURRU_RS13060 and MURRU_RS03455 and MURRU_RS06000 and MURRU_RS02235 and MURRU_RS04615

145. 6-methyl-trans-hept-2-enoyl-ACP:NAD+ oxidoreductase (A-specific) (rxn05446_c0), EC 1.3.1.0
   NADH + H+ + 6-methyl-trans-hept-2-enoyl-ACP => NAD + 6-methyl-heptanoyl-ACP  (cytosol)
   Genes: MURRU_RS17110

146. 6-methyl-heptanoyl-ACP:malonyl-[acyl-carrier-protein] C-acyltransferase (decarboxylating) (rxn05417_c0), EC 2.3.1.0
   Malonyl-acyl-carrierprotein- + 6-methyl-heptanoyl-ACP => CO2 + ACP + 8-methyl-3-oxo-nonanoyl-ACP  (cytosol)
   Genes: MURRU_RS05940 and MURRU_RS10855 and MURRU_RS06220 and MURRU_RS03545

147. 8-methyl-3-oxo-nonanoyl-ACP:NADP+ oxidoreductase (rxn05418_c0), EC 1.1.1.0
   NADPH + H+ + 8-methyl-3-oxo-nonanoyl-ACP <=> NADP + 8-methyl-3-hydroxy-nonanoyl-ACP  (cytosol)
   Genes: MURRU_RS15415 and MURRU_RS07685 and MURRU_RS13060 and MURRU_RS03455 and MURRU_RS06000 and MURRU_RS02235 and MURRU_RS04615

148. guanylate kinase (GMP:dATP) (rxn09562_c0)
   H+ + dATP + GMP <=> GDP + dADP  (cytosol)
   Genes: MURRU_RS07515

149. RNA transcription (rxn13784_c0)
   => RNA transcription  (cytosol)
   Genes: MURRU_RS15550 and MURRU_RS10050 and MURRU_RS03220 and MURRU_RS00055 and MURRU_RS01700 and MURRU_RS10710 and MURRU_RS00935 and MURRU_RS09090 and MURRU_RS10705 and MURRU_RS05935 and MURRU_RS06415

150. anteisoheptadecanoyl-lipoteichoic acid synthesis (n=24), linked, glucose substituted (rxn10302_c0), EC 2.4.1.52
   24 UDP-glucose + Anteisoheptadecanoyllipoteichoic acid (n=24), linked, unsubstituted <=> 24 UDP + Anteisoheptadecanoyllipoteichoic acid (n=24), linked, glucose substituted  (cytosol)
   Genes: MURRU_RS06735

151. alpha-N-arabinofuranosidase (rxn09988_c0), EC 3.2.1.55
   2 H2O + Arabinan => 3 L-Arabinose  (cytosol)
   Genes: MURRU_RS02965

152. Ferrocytochrome-c:oxygen oxidoreductase (rxn00058_c0), EC 1.7.2.1, 1.9.3.1
   O2 + 4 H+ + 4 Cytochrome c2+ <=> 2 H2O + 4 Cytochrome c3+  (cytosol)
   Genes: MURRU_RS08745 or MURRU_RS09220 or MURRU_RS09140 or MURRU_RS09225 or (MURRU_RS08735 and MURRU_RS13115) or (MURRU_RS08735 and MURRU_RS13120)

153. aldehyde dehydrogenase (aminoacetaldehyde, NAD) (rxn05735_c0)
   H2O + NAD + Aminoacetaldehyde => NADH + Glycine + 2 H+  (cytosol)
   Genes: MURRU_RS15780

154. aminopeptidase (rxn12643_c0), EC 3.4.13.18
   H2O + Ala-Leu => L-Alanine + L-Leucine  (cytosol)
   Genes: MURRU_RS10200 or MURRU_RS11585

155. myristoyl-lipoteichoic acid synthesis (n=24), linked, glucose substituted (rxn10299_c0), EC 2.4.1.52
   24 UDP-glucose + Myristoyllipoteichoic acid (n=24), linked, unsubstituted <=> 24 UDP + Myristoyllipoteichoic acid (n=24), linked, glucose substituted  (cytosol)
   Genes: MURRU_RS06735

156. FACOAL170(anteiso) (rxn05251_c0), EC 6.2.1.3
   ATP + CoA + fa12 => PPi + AMP + fa12coa  (cytosol)
   Genes: MURRU_RS00465

157. Protein biosynthesis (rxn13782_c0)
   => Protein biosynthesis  (cytosol)
   Genes: MURRU_RS03300 and MURRU_RS03235 and MURRU_RS03260 and MURRU_RS03225 and MURRU_RS00125 and MURRU_RS08950 and MURRU_RS05850 and MURRU_RS03255 and MURRU_RS08180 and MURRU_RS03335 and MURRU_RS03305 and MURRU_RS14575 and MURRU_RS03315 and MURRU_RS11145 and MURRU_RS11130 and MURRU_RS05170 and MURRU_RS11135 and MURRU_RS03290 and MURRU_RS07580 and MURRU_RS08425 and MURRU_RS03250 and MURRU_RS08945 and MURRU_RS16890 and MURRU_RS03270 and MURRU_RS00120 and MURRU_RS03340 and MURRU_RS03360 and MURRU_RS05165 and MURRU_RS10060 and MURRU_RS03230 and MURRU_RS05540 and MURRU_RS03365 and MURRU_RS03350 and MURRU_RS03275 and MURRU_RS00095 and MURRU_RS07060 and MURRU_RS06215 and MURRU_RS10695 and MURRU_RS02440 and MURRU_RS03280 and MURRU_RS10905 and MURRU_RS03325 and MURRU_RS08315 and MURRU_RS03310 and MURRU_RS16145 and MURRU_RS00060 and MURRU_RS08940 and MURRU_RS03215 and MURRU_RS04990 and MURRU_RS04020 and MURRU_RS10910 and MURRU_RS03265 and MURRU_RS02390 and MURRU_RS03320 and MURRU_RS03160 and MURRU_RS08915 and MURRU_RS10700 and MURRU_RS03345 and MURRU_RS10390 and MURRU_RS03330 and MURRU_RS03285 and MURRU_RS03880 and MURRU_RS10690 and MURRU_RS08040 and MURRU_RS03295 and MURRU_RS06540 and MURRU_RS10630 and MURRU_RS00130 and MURRU_RS00410 and MURRU_RS04900

158. Adenosine 3',5'-bisphosphate 3'-phosphohydrolase (rxn00137_c0), EC 3.1.3.7
   H2O + Adenosine 3-5-bisphosphate => Phosphate + AMP  (cytosol)
   Genes: MURRU_RS06670

159. Poly(glycerol-phosphate) alpha-glucosyltransferase (rxn10193_c0), EC 2.4.1.52
   45 UDP-glucose + Prenol-45n teichoic acid <=> 45 UDP + Prenol-45n teichoic acid-glucose substituted  (cytosol)
   Genes: MURRU_RS06735

160. anteisopentadecanoyl-lipoteichoic acid synthesis (n=24), linked, glucose substituted (rxn10305_c0), EC 2.4.1.52
   24 UDP-glucose + Anteisopentadecanoyllipoteichoic acid (n=24), linked, unsubstituted <=> 24 UDP + Anteisopentadecanoyllipoteichoic acid (n=24), linked, glucose substituted  (cytosol)
   Genes: MURRU_RS06735

161. 2-Acetolactate methylmutase (rxn02187_c0), EC 5.4.99.3
   ALCTT <=> 2-Oxo-3-hydroxyisovalerate  (cytosol)
   Genes: MURRU_RS16075

162. 3-Oxooctodecanoyl-ACP:malonyl-[acyl-carrier-protein] C-acyltransferase (decarboxylating) (rxn05460_c0), EC 2.3.1.0
   hexadecanoyl-acp + Malonyl-acyl-carrierprotein- => CO2 + ACP + 3-Oxooctodecanoyl-ACP  (cytosol)
   Genes: MURRU_RS05940 and MURRU_RS10855 and MURRU_RS06220 and MURRU_RS03545

163. 3-Hydroxyoctodecanoyl-ACP:NADP+ oxidoreductase (rxn05461_c0), EC 1.1.1.0
   NADPH + H+ + 3-Oxooctodecanoyl-ACP <=> NADP + 3-Hydroxyoctodecanoyl-ACP  (cytosol)
   Genes: MURRU_RS15415 and MURRU_RS07685 and MURRU_RS13060 and MURRU_RS03455 and MURRU_RS06000 and MURRU_RS02235 and MURRU_RS04615

164. rxn04132 (rxn04132_c0)
   H2O + 5-Hydroxyisourate => CO2 + H+ + (R)-Allantoin  (cytosol)

165. D-mannose-6-phosphate aldose-ketose-isomerase (rxn00559_c0), EC 5.3.1.8
   D-mannose-6-phosphate <=> D-fructose-6-phosphate  (cytosol)
   Genes: MURRU_RS10770

166. ATP:D-fructose 6-phosphotransferase (rxn00547_c0), EC 2.7.1.1, 2.7.1.4
   ATP + D-Fructose <=> ADP + H+ + D-fructose-6-phosphate  (cytosol)
   Genes: MURRU_RS05765

167. D-glucose-6-phosphate aldose-ketose-isomerase (rxn00558_c0), EC 5.3.1.9
   D-glucose-6-phosphate <=> D-fructose-6-phosphate  (cytosol)
   Genes: MURRU_RS05485

168. sulphite reductase (rxn05902_c0), EC 1.8.7.1
   3 H2O + H2S + 3 Oxidizedferredoxin <=> 6 H+ + Sulfite + 3 Reducedferredoxin  (cytosol)
   Genes: MURRU_RS09670

169. FACOAL140(ISO) (rxn05247_c0), EC 6.2.1.3
   ATP + CoA + fa1 => PPi + AMP + fa1coa  (cytosol)
   Genes: MURRU_RS00465

170. isotetradecanoyl-lipoteichoic acid synthesis (n=24), linked, glucose substituted (rxn10303_c0), EC 2.4.1.52
   24 UDP-glucose + Isotetradecanoyllipoteichoic acid (n=24), linked, unsubstituted <=> 24 UDP + Isotetradecanoyllipoteichoic acid (n=24), linked, glucose substituted  (cytosol)
   Genes: MURRU_RS06735

171. beta-glucosidase (methyl-alpha-D-glucoside) (rxn09978_c0), EC 3.2.1.21
   H2O + alpha-Methyl-D-glucoside <=> D-Glucose + Methanol  (cytosol)
   Genes: MURRU_RS11245

172. D-glucose aldose-ketose-isomerase (rxn00223_c0), EC 5.3.1.5
   D-Glucose <=> D-Fructose  (cytosol)
   Genes: MURRU_RS07875

173. beta-glucosidase (rxn09979_c0), EC 3.2.1.21
   H2O + beta-Methylglucoside <=> D-Glucose + Methanol  (cytosol)
   Genes: MURRU_RS11245

174. Nitrous-oxide:(acceptor) oxidoreductase (NO-forming) (rxn11932_c0), EC 1.7.99.7
   Quinol + 2 NO <=> H2O + Chinone + Nitrous oxide  (cytosol)
   Genes: MURRU_RS14405

175. Nitrogen:(NAD) oxidoreductase (N2O-forming) (rxn11937_c0), EC 1.7.99.6
   NADH + H+ + Nitrous oxide => H2O + NAD + N2  (cytosol)
   Genes: MURRU_RS13980

176. 4-methyl-trans-pent-2-enoyl-ACP:NAD+ oxidoreductase (A-specific) (rxn05445_c0), EC 1.3.1.0
   NADH + H+ + 4-methyl-trans-pent-2-enoyl-ACP => NAD + 4-methyl-pentanoyl-ACP  (cytosol)
   Genes: MURRU_RS17110

177. 4-methyl-pentanoyl-ACP:malonyl-[acyl-carrier-protein] C-acyltransferase (decarboxylating) (rxn05413_c0), EC 2.3.1.0
   Malonyl-acyl-carrierprotein- + 4-methyl-pentanoyl-ACP => CO2 + ACP + 6-methyl-3-oxo-heptanoyl-ACP  (cytosol)
   Genes: MURRU_RS05940 and MURRU_RS10855 and MURRU_RS06220 and MURRU_RS03545

178. 6-methyl-3-oxo-heptanoyl-ACP:NADP+ oxidoreductase (rxn05414_c0), EC 1.1.1.0
   NADPH + H+ + 6-methyl-3-oxo-heptanoyl-ACP <=> NADP + 6-methyl-3-hydroxy-heptanoyl-ACP  (cytosol)
   Genes: MURRU_RS15415 and MURRU_RS07685 and MURRU_RS13060 and MURRU_RS03455 and MURRU_RS06000 and MURRU_RS02235 and MURRU_RS04615

179. 12-methyl-trans-tridec-2-enoyl-ACP:NAD+ oxidoreductase (A-specific) (rxn05449_c0), EC 1.3.1.0
   NADH + H+ + 12-methyl-trans-tridec-2-enoyl-ACP => NAD + 12-methyl-tridecanoyl-ACP  (cytosol)
   Genes: MURRU_RS17110

180. 12-methyl-tridecanoyl-ACP:malonyl-[acyl-carrier-protein] C-acyltransferase (decarboxylating) (rxn05429_c0), EC 2.3.1.0
   Malonyl-acyl-carrierprotein- + 12-methyl-tridecanoyl-ACP => CO2 + ACP + 14-methyl-3-oxo-pentadecanoyl-ACP  (cytosol)
   Genes: MURRU_RS05940 and MURRU_RS10855 and MURRU_RS06220 and MURRU_RS03545

181. 14-methyl-3-oxo-pentadecanoyl-ACP:NADP+ oxidoreductase (rxn05430_c0), EC 1.1.1.0
   NADPH + H+ + 14-methyl-3-oxo-pentadecanoyl-ACP <=> NADP + 14-methyl-3-hydroxy-pentadecanoyl-ACP  (cytosol)
   Genes: MURRU_RS15415 and MURRU_RS07685 and MURRU_RS13060 and MURRU_RS03455 and MURRU_RS06000 and MURRU_RS02235 and MURRU_RS04615

182. Glycerone phosphate phosphohydrolase (alkaline optimum) (rxn00743_c0), EC 3.1.3.1, 3.1.3.2
   H2O + Glycerone-phosphate => Phosphate + Glycerone  (cytosol)
   Genes: MURRU_RS03575

183. 4a-hydroxytetrahydrobiopterin hydro-lyase (rxn03236_c0), EC 4.2.1.96
   4a-Hydroxytetrahydrobiopterin <=> H2O + Dihydrobiopterin  (cytosol)
   Genes: MURRU_RS12115

184. FACOAL170(ISO) (rxn05252_c0), EC 6.2.1.3
   ATP + CoA + fa11 => PPi + AMP + fa11coa  (cytosol)
   Genes: MURRU_RS00465

185. isohexadecanoyl-lipoteichoic acid synthesis (n=24), linked, glucose substituted (rxn10306_c0), EC 2.4.1.52
   24 UDP-glucose + Isohexadecanoyllipoteichoic acid (n=24), linked, unsubstituted <=> 24 UDP + Isohexadecanoyllipoteichoic acid (n=24), linked, glucose substituted  (cytosol)
   Genes: MURRU_RS06735

186. isoheptadecanoyl-lipoteichoic acid synthesis (n=24), linked, glucose substituted (rxn10301_c0), EC 2.4.1.52
   24 UDP-glucose + Isoheptadecanoyllipoteichoic acid (n=24), linked, unsubstituted <=> 24 UDP + Isoheptadecanoyllipoteichoic acid (n=24), linked, glucose substituted  (cytosol)
   Genes: MURRU_RS06735

187. FACOAL150(ISO) (rxn05249_c0), EC 6.2.1.3
   ATP + CoA + fa3 => PPi + AMP + fa3coa  (cytosol)
   Genes: MURRU_RS00465

188. Dihydrolipoamide:NAD+ oxidoreductase (rxn01241_c0), EC 1.8.1.4
   NAD + Dihydrolipoamide <=> NADH + H+ + Lipoamide  (cytosol)
   Genes: MURRU_RS11870 or MURRU_RS11870 or MURRU_RS16175

189. 8-methyl-trans-non-2-enoyl-ACP:NAD+ oxidoreductase (A-specific) (rxn05447_c0), EC 1.3.1.0
   NADH + H+ + 8-methyl-trans-non-2-enoyl-ACP => NAD + 8-methyl-nonanoyl-ACP  (cytosol)
   Genes: MURRU_RS17110

190. 8-methyl-nonanoyl-ACP:malonyl-[acyl-carrier-protein] C-acyltransferase (decarboxylating) (rxn05421_c0), EC 2.3.1.0
   Malonyl-acyl-carrierprotein- + 8-methyl-nonanoyl-ACP => CO2 + ACP + 10-methyl-3-oxo-undecanoyl-ACP  (cytosol)
   Genes: MURRU_RS05940 and MURRU_RS10855 and MURRU_RS06220 and MURRU_RS03545

191. 10-methyl-3-oxo-undecanoyl-ACP:NADP+ oxidoreductase (rxn05422_c0), EC 1.1.1.0
   NADPH + H+ + 10-methyl-3-oxo-undecanoyl-ACP <=> NADP + 10-methyl-3-hydroxy-undecanoyl-ACP  (cytosol)
   Genes: MURRU_RS15415 and MURRU_RS07685 and MURRU_RS13060 and MURRU_RS03455 and MURRU_RS06000 and MURRU_RS02235 and MURRU_RS04615

192. rxn04133 (rxn04133_c0)
   H2O + 5-Hydroxyisourate => CO2 + H+ + Allantoin  (cytosol)

193. Nomega,Nomega'-dimethyl-L-arginine dimethylamidohydrolase (rxn01819_c0), EC 3.5.3.18
   H2O + NG,NG-Dimethyl-L-arginine => Citrulline + (CH3)2NH  (cytosol)
   Genes: MURRU_RS03185

194. Acetamide amidohydrolase (rxn00231_c0), EC 3.5.1.4
   H2O + Acetamide => NH3 + Acetate  (cytosol)
   Genes: MURRU_RS05415

195. stearoyl-lipoteichoic acid synthesis (n=24), linked, glucose substituted (rxn10300_c0), EC 2.4.1.52
   24 UDP-glucose + Stearoyllipoteichoic acid (n=24), linked, unsubstituted <=> 24 UDP + Stearoyllipoteichoic acid (n=24), linked, glucose substituted  (cytosol)
   Genes: MURRU_RS06735

196. protein-dithiol:NADP+ oxidoreductase (rxn06526_c0), EC 1.8.1.8
   NADP + Protein dithiol <=> NADPH + H+ + Protein disulfide  (cytosol)
   Genes: MURRU_RS16140

197. trans-Octodec-2-enoyl-ACP:NAD+ oxidoreductase (A-specific) (rxn05464_c0), EC 1.3.1.0
   NADH + H+ + trans-Octodec-2-enoyl-ACP => NAD + Octodecanoyl-ACP  (cytosol)
   Genes: MURRU_RS17110

198. 2-Methylpropanoyl-CoA:oxygen 2,3-oxidoreductase (rxn01923_c0), EC 1.3.99.2
   O2 + 2 Isobutyryl-CoA => 2 H2O + 2 Methacrylyl-CoA  (cytosol)
   Genes: MURRU_RS14350 and MURRU_RS10625 and MURRU_RS03755 and MURRU_RS00500

199. palmitoyl-1-acylglycerol-3-phosphate O-acyltransferase (rxn10211_c0), EC 2.3.1.51
   Palmitoyl-CoA + 1-hexadecanoyl-sn-glycerol 3-phosphate => CoA + 1,2-dihexadecanoyl-sn-glycerol 3-phosphate  (cytosol)
   Genes: MURRU_RS07050 and MURRU_RS07395

200. 2-octaprenylphenol hydroxylase (rxn12225_c0)
   O2 + 2 2-Octaprenylphenol => 2 2-Octaprenyl-6-hydroxyphenol  (cytosol)

201. 2-octaprenyl-6-methoxyphenol hydroxylase (rxn12224_c0)
   O2 + 2-Octaprenyl-6-methoxyphenol => H2O + 2-Octaprenyl-6-methoxy-1,4-benzoquinone  (cytosol)

202. 4-hydroxy-benzyl-alcohol dehydrogenase (rxn12239_c0)
   NAD + 4-Hydroxy-benzylalcohol => NADH + H+ + p-Hydroxybenzaldehyde  (cytosol)

203. rxn12008 (rxn12008_c0), EC 2.5.1.-
   Isopentenyldiphosphate + all-trans-Heptaprenyl diphosphate => PPi + H+ + Farnesylfarnesylgeraniol  (cytosol)

204. peptide-methionine:thioredoxin-disulfide S-oxidoreductase (rxn07438_c0), EC 1.8.4.12
   H2O + trdox + Peptide-L-methionine <=> trdrd + Peptide-L-methionine (R)-S-oxide  (cytosol)
   Genes: MURRU_RS11885 and MURRU_RS11880

205. hydrogen peroxide reductase (thioredoxin) (rxn09296_c0), EC 1.11.1.-
   H2O2 + trdrd => 2 H2O + trdox  (cytosol)
   Genes: MURRU_RS16210 and MURRU_RS02920 and MURRU_RS05020 and MURRU_RS08410 and MURRU_RS09060

206. 2-Acetolactate pyruvate-lyase (carboxylating) (rxn02185_c0), EC 2.2.1.6
   TPP + ALCTT <=> Pyruvate + 2-Hydroxyethyl-ThPP  (cytosol)
   Genes: MURRU_RS16080 and MURRU_RS16085

207. (S)-2-Aceto-2-hydroxybutanoate pyruvate-lyase (carboxylating) (rxn03194_c0), EC 2.2.1.6
   2-Oxobutyrate + 2-Hydroxyethyl-ThPP <=> TPP + 2-Aceto-2-hydroxybutanoate  (cytosol)
   Genes: MURRU_RS16080 and MURRU_RS16085

208. S-Adenosyl-L-methionine hydrolase (rxn00125_c0), EC 3.3.1.2
   H+ + 5-Methylthioadenosine + L-Homoserine => H2O + S-Adenosyl-L-methionine  (cytosol)

209. Spermidine synthase (rxn13085_c0)
   S-Adenosyl-L-methionine + Putrescine => CO2 + 5-Methylthioadenosine + Spermidine  (cytosol)